Oxidative Phosphorylation in Olsenella umbonata DSM 22620
Subsystem of EMBL GEMs Olsenella umbonata DSM 22620, a genome-scale metabolic model of Olsenella umbonata DSM 22620. It holds 5 reactions and 3 genes.
The model file names no subsystems; reactions are grouped by the subsystem or pathway that their identifiers have in BiGG, VMH, KEGG or MetaCyc, so a group may be only a fragment of its pathway.

1. Calcium transport via ABC system, EC 3.6.3.8
   ATP [cytosol] + H2O [cytosol] + Calcium [extracellular space] -> ADP [cytosol] + Calcium [cytosol] + H+ [cytosol] + Phosphate [cytosol]
   Genes: WP_090864312.1

2. Cytochrome oxidase bd (ubiquinol-8: 2 protons) (periplasm)
   2 H+ [cytosol] + 0.5 O2 [cytosol] + Ubiquinol-8 [cytosol] -> H2O [cytosol] + Ubiquinone-8 [cytosol] + 2 H+ [periplasm]

3. L-Lactate dehydrogenase (ubiquinone), EC 1.1.2.3
   L-Lactate + Ubiquinone-8 -> Pyruvate + Ubiquinol-8  (cytosol)
   Genes: WP_090864192.1

4. L-Lactate dehydrogenase (menaquinone), EC 1.1.2.3
   L-Lactate + Menaquinone 8 -> Menaquinol 8 + Pyruvate  (cytosol)
   Genes: WP_090864192.1

5. Thioredoxin reductase (NADPH), EC 1.8.1.9
   H+ + NADPH + Oxidized thioredoxin -> NADP+ + Reduced thioredoxin  (cytosol)
   Genes: WP_090861938.1

Genes: WP_090864312.1, WP_090864192.1, WP_090861938.1